# One carbon pool by folate - Thermotoga maritima Tma200
KEGG pathway tmx00670
Organism: Thermotoga maritima Tma200 (Prokaryotes > Bacteria > Thermotogota > Thermotoga)
Projected from a reference pathway through KEGG orthologs, so not all of it need apply to this organism.
Class: Metabolism > Metabolism of cofactors and vitamins

C1-unit interconversion, prokaryotes (module M00140, complete in this genome):
1) Tetrahydrofolate <=> 5,10-Methylenetetrahydrofolate. 5,10-Methylenetetrahydrofolate + Glycine + H2O <=> Tetrahydrofolate + L-Serine (R00945, EC 2.1.2.1). Catalysed by glycine hydroxymethyltransferase: glyA (THMC_0736).
2) 5,10-Methylenetetrahydrofolate <=> 5,10-Methenyltetrahydrofolate. 5,10-Methylenetetrahydrofolate + NADP+ <=> 5,10-Methenyltetrahydrofolate + NADPH (R01220, EC 1.5.1.5). Catalysed by methylenetetrahydrofolate dehydrogenase (NADP+) / methenyltetrahydrofolate cyclohydrolase: THMC_1811.
3) 5,10-Methenyltetrahydrofolate <=> 10-Formyltetrahydrofolate. 5,10-Methenyltetrahydrofolate + H2O <=> 10-Formyltetrahydrofolate + H+ (R01655, EC 3.5.4.9). Catalysed by methylenetetrahydrofolate dehydrogenase (NADP+) / methenyltetrahydrofolate cyclohydrolase: THMC_1811.
4) 10-Formyltetrahydrofolate <=> Tetrahydrofolate. Tetrahydrofolate + Formate + ATP <=> ADP + Orthophosphate + 10-Formyltetrahydrofolate (R00943, EC 6.3.4.3). Catalysed by formate--tetrahydrofolate ligase: THMC_1810.

Methionine degradation (module M00035, partly present):
1) L-Methionine => S-Adenosyl-L-methionine. Orthophosphate + Diphosphate + S-Adenosyl-L-methionine <=> ATP + L-Methionine + H2O (R00177, EC 2.5.1.6). Catalysed by S-adenosylmethionine synthetase: THMC_1699.
2) S-Adenosyl-L-methionine => S-Adenosyl-L-homocysteine. Reaction R04858. No gene is listed for this step.
3) S-Adenosyl-L-homocysteine => L-Homocysteine. S-Adenosyl-L-homocysteine + H2O <=> Adenosine + L-Homocysteine (R00192, EC 3.13.2.1). Catalysed by adenosylhomocysteinase: THMC_0168.
4) L-Serine + L-Homocysteine => L-Cystathionine. Reaction R01290. No gene is listed for this step.

Further reactions:
  5-Methyltetrahydrofolate <=> Tetrahydrofolate. 5-Methyltetrahydrofolate + L-Homocysteine <=> Tetrahydrofolate + L-Methionine (R00946, EC 2.1.1.13). Catalysed by 5-methyltetrahydrofolate--homocysteine methyltransferase: THMC_0275.
  Tetrahydrofolate <=> 5,10-Methylenetetrahydrofolate. [Protein]-S8-aminomethyldihydrolipoyllysine + Tetrahydrofolate <=> Dihydrolipoylprotein + 5,10-Methylenetetrahydrofolate + Ammonia (R04125, EC 2.1.2.10). Catalysed by glycine cleavage system T protein (aminomethyltransferase): THMC_0218.
  Dihydrofolate <=> Tetrahydrofolate. Tetrahydrofolate + NAD+ <=> Dihydrofolate + NADH + H+ (R00936, EC 1.5.1.3). Catalysed by dihydrofolate reductase: THMC_1682.
  Dihydrofolate <=> Tetrahydrofolate. Tetrahydrofolate + NADP+ <=> Dihydrofolate + NADPH + H+ (R00939, EC 1.5.1.3). Catalysed by dihydrofolate reductase: THMC_1682.
  5,10-Methylenetetrahydrofolate <=> Tetrahydrofolate. 5,10-Methylenetetrahydrofolate + dUMP + NADPH + H+ <=> Tetrahydrofolate + dTMP + NADP+ (R06613, EC 2.1.1.148). Catalysed by thymidylate synthase (FAD): THMC_0455.
  5,10-Methenyltetrahydrofolate => Folinic acid. Folinic acid <=> 5,10-Methenyltetrahydrofolate + H2O (R02300, EC 2.1.2.10). Catalysed by glycine cleavage system T protein (aminomethyltransferase): THMC_0218.
  Folinic acid => 5,10-Methenyltetrahydrofolate. ATP + Folinic acid + H+ <=> ADP + Orthophosphate + 5,10-Methenyltetrahydrofolate (R02301, EC 6.3.3.2). Catalysed by glutamate formiminotransferase / 5-formyltetrahydrofolate cyclo-ligase: THMC_0864.
  5,10-Methenyltetrahydrofolate <=> 5-Formiminotetrahydrofolate. 5-Formiminotetrahydrofolate + H+ <=> 5,10-Methenyltetrahydrofolate + Ammonia (R02302, EC 4.3.1.4). Catalysed by formiminotetrahydrofolate cyclodeaminase: THMC_1595.
  5-Formiminotetrahydrofolate <=> Tetrahydrofolate. 5-Formiminotetrahydrofolate + L-Glutamate <=> Tetrahydrofolate + N-Formimino-L-glutamate (R02287, EC 2.1.2.5). Catalysed by glutamate formiminotransferase / 5-formyltetrahydrofolate cyclo-ligase: THMC_0864.
  5,10-Methenyltetrahydrofolate => Tetrahydrofolate. 5'-Phosphoribosylglycinamide + 5,10-Methenyltetrahydrofolate + H2O <=> 5'-Phosphoribosyl-N-formylglycinamide + Tetrahydrofolate (R04326, EC 2.1.2.2). Catalysed by phosphoribosylglycinamide formyltransferase 1: THMC_1273.
  Folinic acid => Tetrahydrofolate. Folinic acid + L-Glutamate <=> Tetrahydrofolate + N-Formyl-L-glutamate (R03189, EC 2.1.2.5). Catalysed by glutamate formiminotransferase / 5-formyltetrahydrofolate cyclo-ligase: THMC_0864.
  10-Formyltetrahydrofolate <=> Tetrahydrofolate. 10-Formyltetrahydrofolate + 5'-Phosphoribosylglycinamide <=> Tetrahydrofolate + 5'-Phosphoribosyl-N-formylglycinamide (R04325, EC 2.1.2.2). Catalysed by phosphoribosylglycinamide formyltransferase 1: THMC_1273.
  10-Formyltetrahydrofolate <=> Tetrahydrofolate. 10-Formyltetrahydrofolate + 1-(5'-Phosphoribosyl)-5-amino-4-imidazolecarboxamide <=> Tetrahydrofolate + 1-(5'-Phosphoribosyl)-5-formamido-4-imidazolecarboxamide (R04560, EC 2.1.2.3). Catalysed by phosphoribosylaminoimidazolecarboxamide formyltransferase / IMP cyclohydrolase: THMC_1274.
  Folate => Tetrahydrofolate. Tetrahydrofolate + 2 NAD+ <=> Folate + 2 NADH + 2 H+ (R00937, EC 1.5.1.3). Catalysed by dihydrofolate reductase: THMC_1682.
  Folate => Tetrahydrofolate. Tetrahydrofolate + 2 NADP+ <=> Folate + 2 NADPH + 2 H+ (R00940, EC 1.5.1.3). Catalysed by dihydrofolate reductase: THMC_1682.
  Folate <=> Dihydrofolate. Dihydrofolate + NAD+ <=> Folate + NADH + H+ (R02235, EC 1.5.1.3). Catalysed by dihydrofolate reductase: THMC_1682.
  Folate <=> Dihydrofolate. Dihydrofolate + NADP+ <=> Folate + NADPH + H+ (R02236, EC 1.5.1.3). Catalysed by dihydrofolate reductase: THMC_1682.

Other genes on the map:
  THMC_0220: glycine dehydrogenase [K00282; EC 1.4.4.2]
  THMC_0221: glycine dehydrogenase [K00283; EC 1.4.4.2]
  THMC_0388: dihydrolipoamide dehydrogenase [K00382; EC 1.8.1.4]
  THMC_0219: glycine cleavage system protein H [K02437]

Modules complete in this genome:
  Tetrahydrofolate biosynthesis, GTP => THF (M00126)
  C1-unit interconversion, prokaryotes (M00140)
  Glycine cleavage system (M00621)
